AGORA2 Bacteroides vulgatus ERR2230128: Lipopolysaccharide biosynthesis
Organism: Bacteroides vulgatus ERR2230128
30 reactions and 10 genes.

1. 3-deoxy-D-manno-octulosonic-acid 8-phosphate synthease, reversible (KDOPSr), EC 2.5.1.55
   D-Arabinose 5-phosphate + Water + Phosphoenolpyruvate <=> 3-Deoxy-D-manno-octulosonate 8-phosphate + hydrogenphosphate  (cytosol)
   Genes: ERR2230128.contigs.RAST.CDS.2249

2. 3-deoxy-manno-octulosonate-8-phosphatase (KDOPP), EC 3.1.3.45
   Water + 3-Deoxy-D-manno-octulosonate 8-phosphate => 3-Deoxy-D-manno-2-octulosonate + hydrogenphosphate  (cytosol)
   Genes: ERR2230128.contigs.RAST.CDS.3184

3. 3-deoxy-manno-octulosonate cytidylyltransferase (KDOCT2), EC 2.7.7.38
   CTP + 3-Deoxy-D-manno-2-octulosonate => CMP-3-deoxy-D-manno-octulosonate + Diphosphate  (cytosol)
   Genes: ERR2230128.contigs.RAST.CDS.3972

4. 3-deoxy-D-manno-octulosonic acid transferase (CDOSKT), EC 2.4.99.13
   CMP-3-deoxy-D-manno-octulosonate + KDO-lipid IV(A) <=> CMP + proton + KDO(2)-lipid IV(A)  (cytosol)

5. Endotoxin Synthesis (lauroyl transferase) (EDTXS1), EC 2.3.1.-
   Dodecanoyl-ACP (n-C12:0ACP) + KDO(2)-lipid IV(A) => acyl carrier protein + KDO(2)-lipid IV(A) with laurate  (cytosol)
   Genes: ERR2230128.contigs.RAST.CDS.3003

6. Endotoxin Synthesis (myristoyl transferase) (EDTXS2), EC 2.3.1.-
   KDO(2)-lipid IV(A) with laurate + Myristoyl-ACP (n-C14:0ACP) => acyl carrier protein + KDO(2)-lipid (A)  (cytosol)

7. heptosyltransferase I (LPS core synthesis) (HEPT1), EC 2.4.1.-
   ADP-L-glycero-D-manno-heptose + KDO(2)-lipid (A) => ADP + proton + heptosyl-kdo2-lipidA  (cytosol)

8. heptosyltransferase II (LPS core synthesis) (HEPT2), EC 2.4.1.-
   ADP-L-glycero-D-manno-heptose + heptosyl-kdo2-lipidA => ADP + proton + heptosyl-heptosyl-kdo2-lipidA  (cytosol)

9. LPS heptose kinase I (LPS core synthesis) (HEPK1), EC 2.7.1.166
   ATP + heptosyl-heptosyl-kdo2-lipidA => ADP + proton + phospho-heptosyl-heptosyl-kdo2-lipidA  (cytosol)

10. heptosyltransferase III (LPS core synthesis) (HEPT3), EC 2.4.1.-
   ADP-L-glycero-D-manno-heptose + phospho-heptosyl-heptosyl-kdo2-lipidA => ADP + proton + heptosyl-phospho-heptosyl-heptosyl-kdo2-lipidA  (cytosol)

11. LPS heptose kinase II (LPS core synthesis) (HEPK2), EC 2.7.1.167
   ATP + heptosyl-phospho-heptosyl-heptosyl-kdo2-lipidA => ADP + proton + phospho-heptosyl-phospho-heptosyl-heptosyl-kdo2-lipidA  (cytosol)

12. 3-deoxy-D-manno-octulosonic acid transferase III (LPS core biosynthesis) (MOAT3C), EC 2.4.99.12
   CMP-3-deoxy-D-manno-octulosonate + phospho-heptosyl-phospho-heptosyl-heptosyl-kdo2-lipidA => CMP + proton + kdo-phospho-heptosyl-phospho-heptosyl-heptosyl-kdo2-lipidA  (cytosol)

13. rhamnosyltransferase I (LPS core biosynthesis) (RHAT1), EC 2.4.1.-
   dTDP-L-rhamnose + kdo-phospho-heptosyl-phospho-heptosyl-heptosyl-kdo2-lipidA => dTDP + proton + inner core oligosaccharide lipid A (E coli)  (cytosol)

14. glucosyltransferase I (LPS core synthesis) (GLCTR1), EC 2.4.1.-
   inner core oligosaccharide lipid A (E coli) + UDPglucose => glucosyl-inner core oligosaccharide lipid A + proton + UDP  (cytosol)

15. galactosyltransferase I (LPS core synthesis) (GALT1), EC 2.4.1.-
   glucosyl-inner core oligosaccharide lipid A + UDPglucose => galactosyl-glucosyl-inner core oligosaccharide lipid A + proton + UDP  (cytosol)

16. glucosyltransferase II (LPS core synthesis) (GLCTR2), EC 2.4.1.-
   galactosyl-glucosyl-inner core oligosaccharide lipid A + UDPglucose => glucosyl-galactosyl-glucosyl-inner core oligosaccharide lipid A + proton + UDP  (cytosol)

17. glucosyltransferase III (LPS core synthesis) (GLCTR3), EC 2.4.1.-
   glucosyl-galactosyl-glucosyl-inner core oligosaccharide lipid A + UDPglucose => glucosyl-glucosyl-galactosyl-glucosyl-inner core oligosaccharide lipid A + proton + UDP  (cytosol)

18. heptosyltransferase IV (LPS core synthesis) (HEPT4), EC 2.4.1.56
   ADP-L-glycero-D-manno-heptose + glucosyl-glucosyl-galactosyl-glucosyl-inner core oligosaccharide lipid A => ADP + core oligosaccharide lipid A + proton  (cytosol)

19. 3-deoxy-D-manno-octulosonic acid transferase (MOAT), EC 2.4.99.12
   CMP-3-deoxy-D-manno-octulosonate + 2,3,23-Tetrakis(beta-hydroxymyristoyl)-D-glucosaminyl-1,6-beta-D-glucosamine 1,4-bisphosphate => CMP + proton + KDO-lipid IV(A)  (cytosol)

20. sedoheptulose 7-phosphate isomerase (reversible) (S7PIr), EC 5.3.1.-
   Sedoheptulose 7-phosphate <=> D-Glycero-D-manno-heptose 7-phosphate  (cytosol)

21. D-glycero-D-manno-heptose 7-phosphate kinase (GMHEPK), EC 2.7.1.167, 2.7.7.70
   ATP + D-Glycero-D-manno-heptose 7-phosphate => ADP + D-Glycero-D-manno-heptose 1,7-bisphosphate + proton  (cytosol)

22. D-glycero-D-manno-heptose 1,7-bisphosphate phosphatase (GMHEPPA), EC 3.1.3.82, 3.1.3.83
   D-Glycero-D-manno-heptose 1,7-bisphosphate + Water => D-Glycero-D-manno-heptose 1-phosphate + hydrogenphosphate  (cytosol)

23. D-glycero-D-manno-hepose 1-phosphate adenyltransferase (GMHEPAT), EC 2.7.1.167, 2.7.7.70
   ATP + D-Glycero-D-manno-heptose 1-phosphate + proton => ADP-D-glycero-D-manno-heptose + Diphosphate  (cytosol)

24. ADP-D-glycero-D-manno-heptose epimerase (AGMHE), EC 5.1.3.20
   ADP-D-glycero-D-manno-heptose => ADP-L-glycero-D-manno-heptose  (cytosol)

25. dTDP-4-dehydrorhamnose reductase, reversible (TDPDRRr), EC 1.1.1.133
   dTDP-4-dehydro-6-deoxy-L-mannose(2-) + proton + Nicotinamide adenine dinucleotide phosphate - reduced <=> dTDP-L-rhamnose + Nicotinamide adenine dinucleotide phosphate  (cytosol)
   Genes: ERR2230128.contigs.RAST.CDS.413 or ERR2230128.contigs.RAST.CDS.1098

26. UDP-3-O-acetylglucosamine deacetylase (UHGADA), EC 3.5.1.108
   Water + UDP-3-O-(3-hydroxytetradecanoyl)-N-acetylglucosamine => Acetate + UDP-3-O-(3-hydroxytetradecanoyl)-D-glucosamine  (cytosol)

27. UDP-3-O-(3-hydroxymyristoyl)glucosamine acyltransferase (U23GAAT), EC 2.3.1.191
   (R)-3-Hydroxytetradecanoyl-[acyl-carrier protein] + UDP-3-O-(3-hydroxytetradecanoyl)-D-glucosamine => acyl carrier protein + proton + UDP-2,3-bis(3-hydroxytetradecanoyl)glucosamine  (cytosol)
   Genes: ERR2230128.contigs.RAST.CDS.1122

28. Lipid A disaccaride synthase (LPADSS), EC 2.4.1.182
   2,3-Bis(3-hydroxytetradecanoyl)-beta-D-glucosaminyl 1-phosphate + UDP-2,3-bis(3-hydroxytetradecanoyl)glucosamine => proton + Lipid A Disaccharide + UDP  (cytosol)
   Genes: ERR2230128.contigs.RAST.CDS.225

29. Tetraacyldisaccharide 4kinase (TDSK), EC 2.7.1.130
   ATP + Lipid A Disaccharide => ADP + proton + 2,3,23-Tetrakis(beta-hydroxymyristoyl)-D-glucosaminyl-1,6-beta-D-glucosamine 1,4-bisphosphate  (cytosol)
   Genes: ERR2230128.contigs.RAST.CDS.237

30. UDP-sugar hydrolase (USHD), EC 3.6.1.45
   Water + UDP-2,3-bis(3-hydroxytetradecanoyl)glucosamine => 2 proton + 2,3-Bis(3-hydroxytetradecanoyl)-beta-D-glucosaminyl 1-phosphate + UMP  (cytosol)
   Genes: ERR2230128.contigs.RAST.CDS.2385

Genes: ERR2230128.contigs.RAST.CDS.3003, ERR2230128.contigs.RAST.CDS.3972, ERR2230128.contigs.RAST.CDS.3184, ERR2230128.contigs.RAST.CDS.2249, ERR2230128.contigs.RAST.CDS.225, ERR2230128.contigs.RAST.CDS.413, ERR2230128.contigs.RAST.CDS.1098, ERR2230128.contigs.RAST.CDS.237, ERR2230128.contigs.RAST.CDS.1122, ERR2230128.contigs.RAST.CDS.2385